# Phosphatidylethanolamine Biosynthesis PE(20:2(11Z,14Z)/20:0) (SMP0131469, PW133137)

Organism: Mus musculus
Category: Metabolite Pathway / Metabolic
Propagated by homology from PW016345

## Reactions among these elements
1. Ethanolamine + Adenosine triphosphate => O-Phosphoethanolamine + Adenosine diphosphate + Hydrogen Ion; catalyst: Choline/ethanolamine kinase (Chka)
2. Cytidine triphosphate + O-Phosphoethanolamine => Pyrophosphate + CDP-ethanolamine; catalyst: Ethanolamine-phosphate cytidylyltransferase (Pcyt2)
3. CDP-ethanolamine + DG(20:2(11Z,14Z)/20:0/0:0) => Cytidine monophosphate + PE(20:2(11Z,14Z)/20:0); catalyst: Choline/ethanolaminephosphotransferase
4. PC(20:2(11Z,14Z)/20:0) + L-Serine => Choline + PS(20:2(11Z,14Z)/20:0); catalyst: Phosphatidylserine synthase
5. PS(20:2(11Z,14Z)/20:0) => PE(20:2(11Z,14Z)/20:0) + Carbon dioxide; catalyst: Phosphatidylserine decarboxylase

## Proteins
Ethanolamine-phosphate cytidylyltransferase (Pcyt2, Q922E4)

## Metabolites
Adenosine diphosphate; Adenosine triphosphate; Carbon dioxide; CDP-ethanolamine; Choline; Cytidine monophosphate; Cytidine triphosphate; DG(20:2(11Z,14Z)/20:0/0:0); Ethanolamine; Hydrogen Ion; L-Serine; O-Phosphoethanolamine; PC(20:2(11Z,14Z)/20:0); PE(20:2(11Z,14Z)/20:0); Phosphatidylcholine; PS(20:2(11Z,14Z)/20:0); Pyrophosphate

## Summary
Phosphatidylethanolamines (PE) are a class of phospholipids that incorporate a phosphoric acid headgroup into a diacylglycerol backbone. They are the second most abundant phospholipid in eukaryotic cell membranes, and contrary to phosphatidylcholine, it is concentrated with phosphatidylserine in the cell membrane's inner leaflet. In Homo sapiens, there exist two phosphatidylethanolamine biosynthesis pathways. In the visualization, all enzymes that are dark green in colour are membrane-localized. The first pathway synthesizes phosphatidylethanolamine from ethanolamine via the Kennedy pathway. First, the cytosol-localized enzyme choline/ethanolamine kinase catalyzes the conversion of choline into phosphocholine. Second, choline-phosphate cytidylyltransferase, localized to the endoplasmic reticulum membrane, catalyzes the conversion of phosphocholine to CDP-choline. Last, choline/ethanolaminephosphotransferase catalyzes phosphatidylcholine biosynthesis from CDP-choline. It requires either magnesium or manganese ions as cofactors. Phosphatidylethanolamine is also synthesized from phosphatidylserine at the mitochondrial inner membrane by phosphatidylserine decarboxylase. Phosphatidylserine, itself, is synthesized using a base-exchange reaction with phosphatidylcholine. This reaction is catalyzed by phosphatidylserine synthase which is located in the endoplasmic reticulum membrane.

## References
PMID 9714798, PMID 10706593, PMID 19468303, PMID 15489334, PMID 21183079, PMID 9516423